Reactions with no subsystem in an organism or community that the file does not name (part 1 of 2)
Subsystem of FSW8-bin-1_model_KBase_model (celawson87/reverseEcology), a genome-scale metabolic model of an organism or community that the file does not name. It holds 261 reactions and 207 genes.

1. FACOAL160(ISO) (rxn05250_c0), EC 6.2.1.3
   ATP + CoA + fa6 → PPi + AMP + fa6coa  (cytosol_0)
   Genes: FSW8-bin-1.genome.CDS.2763 or FSW8-bin-1.genome.CDS.2932 or FSW8-bin-1.genome.CDS.1734

2. isohexadecanoyl-1-acylglycerol-3-phosphate O-acyltransferase (rxn10219_c0), EC 2.3.1.51
   fa6coa + 1-isohexadecanoyl-sn-glycerol 3-phosphate → CoA + H+ + 1,2-diisohexadecanoyl-sn-glycerol 3-phosphate  (cytosol_0)
   Genes: FSW8-bin-1.genome.CDS.1555 or FSW8-bin-1.genome.CDS.1639

3. isohexadecanoyl-phosphatidate cytidylyltransferase (rxn10225_c0), EC 2.7.7.41
   CTP + 1,2-diisohexadecanoyl-sn-glycerol 3-phosphate ⇌ PPi + H+ + CDP-1,2-diisohexadecanoylglycerol  (cytosol_0)
   Genes: FSW8-bin-1.genome.CDS.1690

4. isohexadecanoyl-CDPdiacylglycerol:sn-glycerol-3-phosphate 3-phosphatidyltransferase (rxn10264_c0), EC 2.7.8.5
   Glycerol-3-phosphate + CDP-1,2-diisohexadecanoylglycerol ⇌ CMP + Diisohexadecanoylphosphatidylglycerophosphate  (cytosol_0)
   Genes: FSW8-bin-1.genome.CDS.2431 or FSW8-bin-1.genome.CDS.1629 or FSW8-bin-1.genome.CDS.2890

5. isohexadecanoyl-glycerol-3-phosphate O-acyltransferase (rxn10210_c0), EC 2.3.1.15
   Glycerol-3-phosphate + fa6coa → CoA + 1-isohexadecanoyl-sn-glycerol 3-phosphate  (cytosol_0)
   Genes: FSW8-bin-1.genome.CDS.1782

6. 14-methyl-pentadecanoyl-ACP:[acyl-carrier-protein] transferase (rxn05456_c0), EC 2.3.1.0
   CoA + 2 H+ + 14-methyl-pentadecanoyl-ACP ⇌ fa6coa + ACP  (cytosol_0)
   Genes: FSW8-bin-1.genome.CDS.1591

7. Acyl carrier protein acetyltransferase (rxn05457_c0)
   CoA + Myristoyl-ACP ⇌ Myristoyl-CoA + ACP  (cytosol_0)
   Genes: FSW8-bin-1.genome.CDS.1591

8. myristoyl-glycerol-3-phosphate O-acyltransferase (rxn10203_c0), EC 2.3.1.15
   Glycerol-3-phosphate + Myristoyl-CoA → CoA + 1-tetradecanoyl-sn-glycerol 3-phosphate  (cytosol_0)
   Genes: FSW8-bin-1.genome.CDS.1782

9. 1-tetradecanoyl-sn-glycerol 3-phosphate O-acyltransferase (n-C14:0) (rxn08084_c0), EC 2.3.1.51
   H+ + Myristoyl-ACP + 1-tetradecanoyl-sn-glycerol 3-phosphate → ACP + 1,2-ditetradecanoyl-sn-glycerol 3-phosphate  (cytosol_0)
   Genes: FSW8-bin-1.genome.CDS.1555 or FSW8-bin-1.genome.CDS.1639

10. stearyl-ACP:[acyl-carrier-protein] transferase (rxn05459_c0), EC 2.3.1.3
   CoA + H+ + Octodecanoyl-ACP ⇌ strcoa + ACP  (cytosol_0)
   Genes: FSW8-bin-1.genome.CDS.1591

11. stearoyl-1-acylglycerol-3-phosphate O-acyltransferase (rxn10213_c0), EC 2.3.1.51
   H+ + strcoa + 1-octadecanoyl-sn-glycerol 3-phosphate → CoA + 1,2-dioctadecanoyl-sn-glycerol 3-phosphate  (cytosol_0)
   Genes: FSW8-bin-1.genome.CDS.1555 or FSW8-bin-1.genome.CDS.1639

12. CDP-diacylglycerol synthetase (n-C18:0) (rxn08311_c0), EC 2.7.7.41
   CTP + 1,2-dioctadecanoyl-sn-glycerol 3-phosphate ⇌ PPi + H+ + CDP-1,2-dioctadecanoylglycerol  (cytosol_0)
   Genes: FSW8-bin-1.genome.CDS.1690

13. Phosphatidylglycerol synthase (n-C18:0) (rxn09113_c0), EC 2.7.8.5
   Glycerol-3-phosphate + CDP-1,2-dioctadecanoylglycerol ⇌ CMP + Phosphatidylglycerophosphate dioctadecanoyl  (cytosol_0)
   Genes: FSW8-bin-1.genome.CDS.2431 or FSW8-bin-1.genome.CDS.1629 or FSW8-bin-1.genome.CDS.2890

14. 13-methyl-tetra-decanoyl-ACP:[acyl-carrier-protein] transferase (rxn05453_c0), EC 2.3.1.0
   CoA + 2 H+ + 13-methyl-tetra-decanoyl-ACP ⇌ fa3coa + ACP  (cytosol_0)
   Genes: FSW8-bin-1.genome.CDS.1591

15. isopentadecanoyl-glycerol-3-phosphate O-acyltransferase (rxn10208_c0), EC 2.3.1.15
   Glycerol-3-phosphate + fa3coa → CoA + 1-isopentadecanoyl-sn-glycerol 3-phosphate  (cytosol_0)
   Genes: FSW8-bin-1.genome.CDS.1782

16. isopentadecanoyl-1-acylglycerol-3-phosphate O-acyltransferase (rxn10217_c0), EC 2.3.1.51
   fa3coa + 1-isopentadecanoyl-sn-glycerol 3-phosphate → CoA + H+ + 1,2-diisopentadecanoyl-sn-glycerol 3-phosphate  (cytosol_0)
   Genes: FSW8-bin-1.genome.CDS.1555 or FSW8-bin-1.genome.CDS.1639

17. isopentadecanoyl-phosphatidate cytidylyltransferase (rxn10223_c0), EC 2.7.7.41
   CTP + 1,2-diisopentadecanoyl-sn-glycerol 3-phosphate ⇌ PPi + H+ + CDP-1,2-diisopentadecanoylglycerol  (cytosol_0)
   Genes: FSW8-bin-1.genome.CDS.1690

18. isopentadecanoyl-CDPdiacylglycerol:sn-glycerol-3-phosphate 3-phosphatidyltransferase (rxn10262_c0), EC 2.7.8.5
   Glycerol-3-phosphate + CDP-1,2-diisopentadecanoylglycerol ⇌ CMP + Diisopentadecanoylphosphatidylglycerophosphate  (cytosol_0)
   Genes: FSW8-bin-1.genome.CDS.2431 or FSW8-bin-1.genome.CDS.1629 or FSW8-bin-1.genome.CDS.2890

19. 2-methylbutanoyl-CoA:[acyl-carrier-protein] transferase (rxn05358_c0), EC 2.3.1.0
   2-Methylbutyryl-CoA + ACP ⇌ CoA + H+ + 2-methylbutyryl-ACP  (cytosol_0)
   Genes: FSW8-bin-1.genome.CDS.1591

20. 4-methyl-3-oxo-hexanoyl-ACP:malonyl-[acyl-carrier-protein] C-acyltransferase (decarboxylating) (rxn05359_c0), EC 2.3.1.0
   Malonyl-acyl-carrierprotein- + 2-methylbutyryl-ACP → CO2 + ACP + 4-methyl-3-oxo-hexanoyl-ACP  (cytosol_0)
   Genes: (FSW8-bin-1.genome.CDS.1594) and (FSW8-bin-1.genome.CDS.1943)

21. 2-methylpropionyl-CoA:[acyl-carrier-protein] transferase (rxn05408_c0), EC 2.3.1.0
   Isobutyryl-CoA + ACP ⇌ CoA + H+ + isobutyryl-ACP  (cytosol_0)
   Genes: FSW8-bin-1.genome.CDS.1591

22. 2-methylpropionyl-ACP:malonyl-[acyl-carrier-protein] C-acyltransferase (decarboxylating) (rxn05409_c0), EC 2.3.1.0
   Malonyl-acyl-carrierprotein- + isobutyryl-ACP → CO2 + ACP + 4-methyl-3-oxo-pentanoyl-ACP  (cytosol_0)
   Genes: (FSW8-bin-1.genome.CDS.1594) and (FSW8-bin-1.genome.CDS.1943)

23. 14-methyl-hexa-decanoyl-ACP:[acyl-carrier-protein] transferase (rxn05452_c0), EC 2.3.1.0
   CoA + 2 H+ + 14-methyl-hexa-decanoyl-ACP ⇌ fa12coa + ACP  (cytosol_0)
   Genes: FSW8-bin-1.genome.CDS.1591

24. anteisoheptadecanoyl-1-acylglycerol-3-phosphate O-acyltransferase (rxn10215_c0), EC 2.3.1.51
   fa12coa + 1-anteisoheptadecanoyl-sn-glycerol 3-phosphate → CoA + H+ + 1,2-dianteisoheptadecanoyl-sn-glycerol 3-phosphate  (cytosol_0)
   Genes: FSW8-bin-1.genome.CDS.1555 or FSW8-bin-1.genome.CDS.1639

25. anteisoheptadecanoyl-phosphatidate cytidylyltransferase (rxn10221_c0), EC 2.7.7.41
   CTP + 1,2-dianteisoheptadecanoyl-sn-glycerol 3-phosphate ⇌ PPi + H+ + CDP-1,2-dianteisoheptadecanoylglycerol  (cytosol_0)
   Genes: FSW8-bin-1.genome.CDS.1690

26. anteisoheptadecanoyl-CDPdiacylglycerol:sn-glycerol-3-phosphate 3-phosphatidyltransferase (rxn10260_c0), EC 2.7.8.5
   Glycerol-3-phosphate + CDP-1,2-dianteisoheptadecanoylglycerol ⇌ CMP + Dianteisoheptadecanoylphosphatidylglycerophosphate  (cytosol_0)
   Genes: FSW8-bin-1.genome.CDS.1629 or FSW8-bin-1.genome.CDS.2890 or FSW8-bin-1.genome.CDS.2431

27. anteisoheptadecanoyl-glycerol-3-phosphate O-acyltransferase (rxn10206_c0), EC 2.3.1.15
   Glycerol-3-phosphate + fa12coa → CoA + 1-anteisoheptadecanoyl-sn-glycerol 3-phosphate  (cytosol_0)
   Genes: FSW8-bin-1.genome.CDS.1782

28. 12-methyl-tetra-decanoyl-ACP:[acyl-carrier-protein] transferase (rxn05451_c0), EC 2.3.1.0
   CoA + 2 H+ + 12-methyl-tetra-decanoyl-ACP ⇌ fa4coa + ACP  (cytosol_0)
   Genes: FSW8-bin-1.genome.CDS.1591

29. anteisopentadecanoyl-glycerol-3-phosphate O-acyltransferase (rxn10209_c0), EC 2.3.1.15
   Glycerol-3-phosphate + fa4coa → CoA + 1-anteisopentadecanoyl-sn-glycerol 3-phosphate  (cytosol_0)
   Genes: FSW8-bin-1.genome.CDS.1782

30. anteisopentadecanoyl-1-acylglycerol-3-phosphate O-acyltransferase (rxn10218_c0), EC 2.3.1.51
   fa4coa + 1-anteisopentadecanoyl-sn-glycerol 3-phosphate → CoA + H+ + 1,2-dianteisopentadecanoyl-sn-glycerol 3-phosphate  (cytosol_0)
   Genes: FSW8-bin-1.genome.CDS.1555 or FSW8-bin-1.genome.CDS.1639

31. anteisopentadecanoyl-phosphatidate cytidylyltransferase (rxn10224_c0), EC 2.7.7.41
   CTP + 1,2-dianteisopentadecanoyl-sn-glycerol 3-phosphate ⇌ PPi + H+ + CDP-1,2-dianteisopentadecanoylglycerol  (cytosol_0)
   Genes: FSW8-bin-1.genome.CDS.1690

32. anteisopentadecanoyl-CDPdiacylglycerol:sn-glycerol-3-phosphate 3-phosphatidyltransferase (rxn10263_c0), EC 2.7.8.5
   Glycerol-3-phosphate + CDP-1,2-dianteisopentadecanoylglycerol ⇌ CMP + Dianteisopentadecanoylphosphatidylglycerophosphate  (cytosol_0)
   Genes: FSW8-bin-1.genome.CDS.1629 or FSW8-bin-1.genome.CDS.2890 or FSW8-bin-1.genome.CDS.2431

33. 12-methyl-tridecanoyl-ACP:[acyl-carrier-protein] transferase (rxn05455_c0), EC 2.3.1.0
   CoA + 2 H+ + 12-methyl-tridecanoyl-ACP ⇌ fa1coa + ACP  (cytosol_0)
   Genes: FSW8-bin-1.genome.CDS.1591

34. isotetradecanoyl-1-acylglycerol-3-phosphate O-acyltransferase (rxn10216_c0), EC 2.3.1.51
   fa1coa + 1-isotetradecanoyl-sn-glycerol 3-phosphate → CoA + H+ + 1,2-diisotetradecanoyl-sn-glycerol 3-phosphate  (cytosol_0)
   Genes: FSW8-bin-1.genome.CDS.1639 or FSW8-bin-1.genome.CDS.1555

35. isotetradecanoyl-phosphatidate cytidylyltransferase (rxn10222_c0), EC 2.7.7.41
   CTP + 1,2-diisotetradecanoyl-sn-glycerol 3-phosphate ⇌ PPi + H+ + CDP-1,2-diisotetradecanoylglycerol  (cytosol_0)
   Genes: FSW8-bin-1.genome.CDS.1690

36. isotetradecanoyl-CDPdiacylglycerol:sn-glycerol-3-phosphate 3-phosphatidyltransferase (rxn10261_c0), EC 2.7.8.5
   Glycerol-3-phosphate + CDP-1,2-diisotetradecanoylglycerol ⇌ CMP + Diisotetradecanoylphosphatidylglycerophosphate  (cytosol_0)
   Genes: FSW8-bin-1.genome.CDS.2431 or FSW8-bin-1.genome.CDS.1629 or FSW8-bin-1.genome.CDS.2890

37. isotetradecanoyl-glycerol-3-phosphate O-acyltransferase (rxn10207_c0), EC 2.3.1.15
   Glycerol-3-phosphate + fa1coa → CoA + 1-isotetradecanoyl-sn-glycerol 3-phosphate  (cytosol_0)
   Genes: FSW8-bin-1.genome.CDS.1782

38. 15-methyl-hexa-decanoyl-ACP:[acyl-carrier-protein] transferase (rxn05454_c0), EC 2.3.1.0
   CoA + 2 H+ + 15-methyl-hexa-decanoyl-ACP ⇌ fa11coa + ACP  (cytosol_0)
   Genes: FSW8-bin-1.genome.CDS.1591

39. isoheptadecanoyl-glycerol-3-phosphate O-acyltransferase (rxn10205_c0), EC 2.3.1.15
   Glycerol-3-phosphate + fa11coa → CoA + 1-isoheptadecanoyl-sn-glycerol 3-phosphate  (cytosol_0)
   Genes: FSW8-bin-1.genome.CDS.1782

40. isoheptadecanoyl-1-acylglycerol-3-phosphate O-acyltransferase (rxn10214_c0), EC 2.3.1.51
   fa11coa + 1-isoheptadecanoyl-sn-glycerol 3-phosphate → CoA + H+ + 1,2-diisoheptadecanoyl-sn-glycerol 3-phosphate  (cytosol_0)
   Genes: FSW8-bin-1.genome.CDS.1639 or FSW8-bin-1.genome.CDS.1555

41. isoheptadecanoyl-phosphatidate cytidylyltransferase (rxn10220_c0), EC 2.7.7.41
   CTP + 1,2-diisoheptadecanoyl-sn-glycerol 3-phosphate ⇌ PPi + H+ + CDP-1,2-diisoheptadecanoylglycerol  (cytosol_0)
   Genes: FSW8-bin-1.genome.CDS.1690

42. isoheptadecanoyl-CDPdiacylglycerol:sn-glycerol-3-phosphate 3-phosphatidyltransferase (rxn10259_c0), EC 2.7.8.5
   Glycerol-3-phosphate + CDP-1,2-diisoheptadecanoylglycerol ⇌ CMP + Diisoheptadecanoylphosphatidylglycerophosphate  (cytosol_0)
   Genes: FSW8-bin-1.genome.CDS.1629 or FSW8-bin-1.genome.CDS.2890 or FSW8-bin-1.genome.CDS.2431

43. 3-methylbutanoyl-CoA:[acyl-carrier-protein] transferase (rxn05383_c0), EC 2.3.1.0
   Isovaleryl-CoA + ACP ⇌ CoA + H+ + isovaleryl-ACP  (cytosol_0)
   Genes: FSW8-bin-1.genome.CDS.1591

44. 3-methylbutanoyl-ACP:malonyl-[acyl-carrier-protein] C-acyltransferase (decarboxylating) (rxn05384_c0), EC 2.3.1.0
   Malonyl-acyl-carrierprotein- + isovaleryl-ACP → CO2 + ACP + 5-methyl-3-oxo-hexanoyl-ACP  (cytosol_0)
   Genes: (FSW8-bin-1.genome.CDS.1594) and (FSW8-bin-1.genome.CDS.1943)

45. GramPositiveBiomass auto biomass (biomass0)
   0.261005 L-Glutamate + 0.00180606 Isoheptadecanoyllipoteichoic acid (n=24), linked, D-alanine substituted + 0.0261242 CTP + 0.00793966 FAD + 0.00793966 Calomide + 0.34746 L-Leucine + 0.00793966 Fe2+ + 0.00858713 Dianteisoheptadecanoylphosphatidylethanolamine + 0.00793966 Cu2+ + 0.148326 L-Aspartate + 0.00793966 5-Methyltetrahydrofolate + 0.00793966 Spermidine + 0.00793966 NADP + 0.00793966 2-Demethylmenaquinone 8 + 0.409331 Glycine + 0.00858713 Isoheptadecanoylcardiolipin (B. subtilis) + 0.0424026 GTP + 0.00180606 glycerol teichoic acid (n=45), linked, D-ala substituted + 0.00180606 tcam + 0.00793966 Tetrahydrofolate + 0.0819482 L-Histidine + 0.00793966 ACP + 0.00858713 Phosphatidylglycerol dioctadecanoyl + 0.00180606 Isoheptadecanoyllipoteichoic acid (n=24), linked, glucose substituted + 0.00793966 K+ + 0.307716 L-Valine + 0.261005 L-Glutamine + 0.0134367 TTP + 0.323695 L-Lysine + 0.00793966 TPP + 0.0134367 dATP + 0.00793966 fe3 + 0.00793966 Putrescine + 41.2914 ATP + 0.0282247 UTP + 0.00793966 Riboflavin + 0.00793966 CoA + 0.00180606 Peptidoglycan polymer (n subunits) + 0.00793966 Heme + 0.00793966 Ca2+ + 0.193398 L-Arginine + 0.267561 L-Alanine + 0.00793966 Mg + 0.00858713 Dianteisoheptadecanoylphosphatidylglycerol + 0.00858713 Stearoylcardiolipin (B. subtilis) + 0.00793966 Ubiquinone-8 + 0.00180606 glycerol teichoic acid (n=45), linked, glucose substituted + 0.00180606 Anteisoheptadecanoyllipoteichoic acid (n=24), linked, N-acetyl-D-glucosamine + 0.00180606 Bactoprenyl diphosphate + 0.00180606 Stearoyllipoteichoic acid (n=24), linked, N-acetyl-D-glucosamine + 41.257 H+ + 0.00180606 glycerol teichoic acid (n=45), linked, unsubstituted + 0.00180606 Stearoyllipoteichoic acid (n=24), linked, D-alanine substituted + DNA replication + 0.00793966 Cl- + 0.00793966 Co2+ + 0.00180606 Anteisoheptadecanoyllipoteichoic acid (n=24), linked, glucose substituted + 0.270429 L-Isoleucine + Protein biosynthesis + 0.0134367 dCTP + 0.00858713 phosphatidylethanolamine dioctadecanoyl + 0.00793966 Sulfate + 0.00793966 10-Formyltetrahydrofolate + 0.148326 L-Asparagine + 0.00793966 NAD + 0.00858713 Anteisoheptadecanoylcardiolipin (B. subtilis) + 0.00858713 Diisoheptadecanoylphosphatidylglycerol + 0.161028 L-Proline + 0.0544956 L-Tryptophan + 0.00793966 Zn2+ + 0.056954 L-Cysteine + 0.176189 L-Phenylalanine + 0.0134367 dGTP + 0.00858713 Diisoheptadecanoylphosphatidylethanolamine + 0.00180606 Anteisoheptadecanoyllipoteichoic acid (n=24), linked, unsubstituted + 0.216753 L-Serine + 0.00793966 Menaquinone 8 + 0.00180606 Isoheptadecanoyllipoteichoic acid (n=24), linked, N-acetyl-D-glucosamine + 0.00180606 Stearoyllipoteichoic acid (n=24), linked, glucose substituted + 0.00793966 Pyridoxal phosphate + 0.00793966 S-Adenosyl-L-methionine + 0.00180606 Anteisoheptadecanoyllipoteichoic acid (n=24), linked, D-alanine substituted + 0.00793966 GSH + 0.186842 L-Threonine + 0.00180606 Stearoyllipoteichoic acid (n=24), linked, unsubstituted + 0.113498 L-Methionine + RNA transcription + 0.00793966 Mn2+ + 0.00180606 Isoheptadecanoyllipoteichoic acid (n=24), linked, unsubstituted + 0.11104 L-Tyrosine + 0.00793966 Siroheme → 0.00793966 Cobinamide + 41.2491 Phosphate + Biomass + 0.00793966 apo-ACP + 41.257 ADP + 0.00722423 Peptidoglycan polymer (n-1 subunits) + 0.184893 PPi + 0.00793966 Dimethylbenzimidazole + 45.354 H2O  (cytosol_0)

46. Teichoic acid (glucose substituted) export (rxn10195_c0), EC 3.6.3.40
   Prenol-45n teichoic acid-glucose substituted + Peptidoglycan polymer (n-1 subunits) ⇌ H+ + Undecaprenylphosphate + glycerol teichoic acid (n=45), linked, glucose substituted  (cytosol_0)
   Genes: FSW8-bin-1.genome.CDS.2758

47. Teichoic acid (unsubstituted) export (rxn10194_c0), EC 3.6.3.40
   Prenol-45n teichoic acid + Peptidoglycan polymer (n-1 subunits) ⇌ H+ + Undecaprenylphosphate + glycerol teichoic acid (n=45), linked, unsubstituted  (cytosol_0)
   Genes: FSW8-bin-1.genome.CDS.2758

48. Teichoic acid (D-alanine substituted) export (rxn10196_c0), EC 3.6.3.40
   Prenol-45n teichoic acid-alanine substituted + Peptidoglycan polymer (n-1 subunits) ⇌ H+ + Undecaprenylphosphate + glycerol teichoic acid (n=45), linked, D-ala substituted  (cytosol_0)
   Genes: FSW8-bin-1.genome.CDS.2758

49. Peptidoglycan subunit synthesis (rxn10199_c0)
   Undecaprenyl-diphospho-N-acetylmuramoyl--N-acetylglucosamine-L-ala-D-glu-meso-2-6-diaminopimeloyl-D-ala-D-ala + Peptidoglycan polymer (n-1 subunits) ⇌ Bactoprenyl diphosphate + Peptidoglycan polymer (n subunits)  (cytosol_0)
   Genes: FSW8-bin-1.genome.CDS.1712

50. 5-methyl-3-oxo-hexanoyl-ACP:NADP+ oxidoreductase (rxn05385_c0), EC 1.1.1.0
   NADPH + H+ + 5-methyl-3-oxo-hexanoyl-ACP ⇌ NADP + 5-methyl-3-hydroxy-hexanoyl-ACP  (cytosol_0)
   Genes: FSW8-bin-1.genome.CDS.1727 or FSW8-bin-1.genome.CDS.1592 or FSW8-bin-1.genome.CDS.2163 or FSW8-bin-1.genome.CDS.1986 or FSW8-bin-1.genome.CDS.2917 or FSW8-bin-1.genome.CDS.1507 or FSW8-bin-1.genome.CDS.2472 or FSW8-bin-1.genome.CDS.2808

51. 4-methyl-3-oxo-pentanoyl-ACP:NADP+ oxidoreductase (rxn05410_c0), EC 1.1.1.0
   NADPH + H+ + 4-methyl-3-oxo-pentanoyl-ACP ⇌ NADP + 4-methyl-3-hydroxy-pentanoyl-ACP  (cytosol_0)
   Genes: FSW8-bin-1.genome.CDS.1592 or FSW8-bin-1.genome.CDS.2163 or FSW8-bin-1.genome.CDS.1727 or FSW8-bin-1.genome.CDS.2808 or FSW8-bin-1.genome.CDS.2472 or FSW8-bin-1.genome.CDS.2917 or FSW8-bin-1.genome.CDS.1986 or FSW8-bin-1.genome.CDS.1507

52. 4-methyl-3-oxo-hexanoyl-ACP:NADP+ oxidoreductase (rxn05360_c0), EC 1.1.1.0
   NADPH + H+ + 4-methyl-3-oxo-hexanoyl-ACP ⇌ NADP + 4-methyl-3-hydroxy-hexanoyl-ACP  (cytosol_0)
   Genes: FSW8-bin-1.genome.CDS.2163 or FSW8-bin-1.genome.CDS.1592 or FSW8-bin-1.genome.CDS.1727 or FSW8-bin-1.genome.CDS.2808 or FSW8-bin-1.genome.CDS.2472 or FSW8-bin-1.genome.CDS.2917 or FSW8-bin-1.genome.CDS.1986 or FSW8-bin-1.genome.CDS.1507

53. CDP-diacylglycerol synthetase (n-C14:0) (rxn08307_c0), EC 2.7.7.41
   CTP + 1,2-ditetradecanoyl-sn-glycerol 3-phosphate ⇌ PPi + H+ + CDP-1,2-ditetradecanoylglycerol  (cytosol_0)
   Genes: FSW8-bin-1.genome.CDS.1690

54. Phosphatidylglycerol synthase (n-C14:0) (rxn09109_c0), EC 2.7.8.5
   Glycerol-3-phosphate + CDP-1,2-ditetradecanoylglycerol ⇌ CMP + Phosphatidylglycerophosphate ditetradecanoyl  (cytosol_0)
   Genes: FSW8-bin-1.genome.CDS.2431 or FSW8-bin-1.genome.CDS.2890 or FSW8-bin-1.genome.CDS.1629

55. myristoyl-1-acylglycerol-3-phosphate O-acyltransferase (rxn10212_c0), EC 2.3.1.51
   H+ + Myristoyl-CoA + 1-tetradecanoyl-sn-glycerol 3-phosphate → CoA + 1,2-ditetradecanoyl-sn-glycerol 3-phosphate  (cytosol_0)
   Genes: FSW8-bin-1.genome.CDS.1639 or FSW8-bin-1.genome.CDS.1555

56. 7-methyl-trans-oct-2-enoyl-ACP:NAD+ oxidoreductase (A-specific) (rxn05440_c0), EC 1.3.1.0
   NADH + H+ + 7-methyl-trans-oct-2-enoyl-ACP → NAD + 7-methyl-octanoyl-ACP  (cytosol_0)
   Genes: FSW8-bin-1.genome.CDS.1634

57. 7-methyl-octanoyl-ACP:malonyl-[acyl-carrier-protein] C-acyltransferase (decarboxylating) (rxn05392_c0), EC 2.3.1.0
   Malonyl-acyl-carrierprotein- + 7-methyl-octanoyl-ACP → CO2 + ACP + 9-methyl-3-oxo-decanoyl-ACP  (cytosol_0)
   Genes: (FSW8-bin-1.genome.CDS.1594) and (FSW8-bin-1.genome.CDS.1943)

58. 9-methyl-3-oxo-decanoyl-ACP:NADP+ oxidoreductase (rxn05393_c0), EC 1.1.1.0
   NADPH + H+ + 9-methyl-3-oxo-decanoyl-ACP ⇌ NADP + 9-methyl-3-hydroxy-decanoyl-ACP  (cytosol_0)
   Genes: FSW8-bin-1.genome.CDS.2917 or FSW8-bin-1.genome.CDS.1986 or FSW8-bin-1.genome.CDS.1507 or FSW8-bin-1.genome.CDS.2808 or FSW8-bin-1.genome.CDS.2472 or FSW8-bin-1.genome.CDS.1592 or FSW8-bin-1.genome.CDS.2163 or FSW8-bin-1.genome.CDS.1727

59. anteisoheptadecanoyl-lipoteichoic acid synthesis (n=24), linked, N-acetylglucosamine substituted (rxn10311_c0), EC 2.7.8.-
   24 UDP-N-acetylglucosamine + Anteisoheptadecanoyllipoteichoic acid (n=24), linked, unsubstituted ⇌ 24 UDP + Anteisoheptadecanoyllipoteichoic acid (n=24), linked, N-acetyl-D-glucosamine  (cytosol_0)
   Genes: FSW8-bin-1.genome.CDS.1967

60. citrate hydroxymutase (rxn00973_c0), EC 4.2.1.3
   Citrate ⇌ Isocitrate  (cytosol_0)
   Genes: FSW8-bin-1.genome.CDS.1996

61. DNA replication (rxn13783_c0)
   → DNA replication  (cytosol_0)
   Genes: (FSW8-bin-1.genome.CDS.2222) and (FSW8-bin-1.genome.CDS.2137) and (FSW8-bin-1.genome.CDS.1561) and (FSW8-bin-1.genome.CDS.2100) and (FSW8-bin-1.genome.CDS.2244) and (FSW8-bin-1.genome.CDS.2848) and (FSW8-bin-1.genome.CDS.2245) and (FSW8-bin-1.genome.CDS.2583) and (FSW8-bin-1.genome.CDS.2314) and (FSW8-bin-1.genome.CDS.2804 or FSW8-bin-1.genome.CDS.2942) and (FSW8-bin-1.genome.CDS.2135) and (FSW8-bin-1.genome.CDS.1806) and (FSW8-bin-1.genome.CDS.2248) and (FSW8-bin-1.genome.CDS.1778) and (FSW8-bin-1.genome.CDS.2249)

62. aminopeptidase (rxn12637_c0), EC 3.4.13.18
   H2O + gly-asp-L ⇌ Glycine + L-Aspartate  (cytosol_0)
   Genes: ((FSW8-bin-1.genome.CDS.2374)) or ((FSW8-bin-1.genome.CDS.1904))

63. Gly-Phe aminopeptidase (rxn12846_c0), EC 3.4.11.2
   H2O + Gly-Phe ⇌ Glycine + L-Phenylalanine  (cytosol_0)
   Genes: ((FSW8-bin-1.genome.CDS.2374)) or ((FSW8-bin-1.genome.CDS.1904))

64. aminopeptidase (rxn12641_c0), EC 3.4.13.18
   H2O + L-alanylglycine ⇌ Glycine + L-Alanine  (cytosol_0)
   Genes: ((FSW8-bin-1.genome.CDS.2374)) or ((FSW8-bin-1.genome.CDS.1904))

65. Gly-Try aminopeptidase (rxn12847_c0), EC 3.4.11.2
   H2O + Gly-Tyr ⇌ Glycine + L-Tyrosine  (cytosol_0)
   Genes: ((FSW8-bin-1.genome.CDS.2374)) or ((FSW8-bin-1.genome.CDS.1904))

66. aminopeptidase (rxn12646_c0), EC 3.4.13.18
   H2O + Gly-Gln ⇌ Glycine + L-Glutamine  (cytosol_0)
   Genes: ((FSW8-bin-1.genome.CDS.2374)) or ((FSW8-bin-1.genome.CDS.1904))

67. Gly-Cys aminopeptidase (rxn12844_c0), EC 3.4.11.2
   H2O + Gly-Cys ⇌ Glycine + L-Cysteine  (cytosol_0)
   Genes: ((FSW8-bin-1.genome.CDS.2374)) or ((FSW8-bin-1.genome.CDS.1904))

68. methionyl aminopeptidase (rxn12634_c0)
   H2O + gly-glu-L ⇌ L-Glutamate + Glycine  (cytosol_0)
   Genes: ((FSW8-bin-1.genome.CDS.2374)) or ((FSW8-bin-1.genome.CDS.1904))

69. 10-Formyltetrahydrofolate:L-glutamate ligase (ADP-forming) (rxn01210_c0), EC 6.3.2.12, 6.3.2.17
   ATP + L-Glutamate + 10-Formyltetrahydrofolate → ADP + Phosphate + H+ + 10-Formyl-THF-L-glutamate  (cytosol_0)
   Genes: (FSW8-bin-1.genome.CDS.1717) and (FSW8-bin-1.genome.CDS.1717)

70. methionyl aminopeptidase (rxn12640_c0)
   H2O + ala-L-glu-L ⇌ L-Glutamate + L-Alanine  (cytosol_0)
   Genes: ((FSW8-bin-1.genome.CDS.2374)) or ((FSW8-bin-1.genome.CDS.1904))

71. 4-Hydroxy-L-glutamate:2-oxoglutarate aminotransferase (rxn02339_c0), EC 2.6.1.23
   2-Oxoglutarate + 4-Hydroxy-L-glutamate ⇌ L-Glutamate + 4-Hydroxy-2-oxoglutarate  (cytosol_0)
   Genes: FSW8-bin-1.genome.CDS.1742 or FSW8-bin-1.genome.CDS.2613

72. ATP:L-glutamate 1-phosphotransferase (rxn00181_c0), EC 2.7.2.13
   ATP + L-Glutamate + H+ ⇌ ADP + L-Glutamyl 1-phosphate  (cytosol_0)
   Genes: FSW8-bin-1.genome.CDS.1572

73. methionyl aminopeptidase (rxn12644_c0)
   H2O + ala-L-Thr-L ⇌ L-Alanine + L-Threonine  (cytosol_0)
   Genes: ((FSW8-bin-1.genome.CDS.2374)) or ((FSW8-bin-1.genome.CDS.1904))

74. aminopeptidase (rxn12639_c0), EC 3.4.13.18
   H2O + Ala-Gln ⇌ L-Alanine + L-Glutamine  (cytosol_0)
   Genes: ((FSW8-bin-1.genome.CDS.2374)) or ((FSW8-bin-1.genome.CDS.1904))

75. aminopeptidase (rxn12633_c0), EC 3.4.13.18
   H2O + ala-L-asp-L ⇌ L-Alanine + L-Aspartate  (cytosol_0)
   Genes: ((FSW8-bin-1.genome.CDS.2374)) or ((FSW8-bin-1.genome.CDS.1904))

76. aminopeptidase (rxn12642_c0), EC 3.4.13.18
   H2O + Ala-His ⇌ L-Alanine + L-Histidine  (cytosol_0)
   Genes: ((FSW8-bin-1.genome.CDS.2374)) or ((FSW8-bin-1.genome.CDS.1904))

77. methionyl aminopeptidase (rxn12636_c0)
   H2O + H+ + met-L-ala-L ⇌ L-Alanine + L-Methionine  (cytosol_0)
   Genes: ((FSW8-bin-1.genome.CDS.2374)) or ((FSW8-bin-1.genome.CDS.1904))

78. aminopeptidase (rxn12635_c0), EC 3.4.13.18
   H2O + Gly-Met ⇌ Glycine + L-Methionine  (cytosol_0)
   Genes: ((FSW8-bin-1.genome.CDS.2374)) or ((FSW8-bin-1.genome.CDS.1904))

79. Gly-Leu aminopeptidase (rxn12845_c0), EC 3.4.11.2
   H2O + Gly-Leu ⇌ Glycine + L-Leucine  (cytosol_0)
   Genes: ((FSW8-bin-1.genome.CDS.2374)) or ((FSW8-bin-1.genome.CDS.1904))

80. methionyl aminopeptidase (rxn12645_c0)
   H2O + gly-asn-L ⇌ Glycine + L-Asparagine  (cytosol_0)
   Genes: ((FSW8-bin-1.genome.CDS.2374)) or ((FSW8-bin-1.genome.CDS.1904))

81. L-Histidinol:NAD+ oxidoreductase (rxn00859_c0), EC 1.1.1.23
   H2O + 2 NAD + L-Histidinol ⇌ 2 NADH + 3 H+ + L-Histidine  (cytosol_0)
   Genes: FSW8-bin-1.genome.CDS.2534

82. thiazole phosphate synthesis (rxn09310_c0)
   ATP + L-Tyrosine + L-Cysteine + 1-deoxy-D-xylulose5-phosphate → H2O + CO2 + PPi + AMP + L-Alanine + 2 H+ + 4-Methyl-5--2-phosphoethyl-thiazole + 4-Hydroxy-benzylalcohol  (cytosol_0)
   Genes: (FSW8-bin-1.genome.CDS.2581) and (FSW8-bin-1.genome.CDS.2966) and (FSW8-bin-1.genome.CDS.2667)

83. ATP:guanidinoethyyl-methyl-phosphate phosphotransferase (rxn03046_c0), EC 2.7.3.7
   ATP + Guanidinoethyl methyl phosphate ⇌ ADP + H+ + N'-Phosphoguanidinoethyl methyl phosphate  (cytosol_0)
   Genes: FSW8-bin-1.genome.CDS.1605

84. Sulfate adenyltransferase (rxn09240_c0)
   H2O + ATP + GTP + Sulfate ⇌ Phosphate + PPi + GDP + H+ + APS  (cytosol_0)
   Genes: (FSW8-bin-1.genome.CDS.1950) and (FSW8-bin-1.genome.CDS.1951)

85. AMP sulfite thioredoxin disulfide oxidoreductaseadenosine 5 phosphosulfate forming (rxn05256_c0), EC 1.8.4.10
   APS + trdrd → AMP + H+ + Sulfite + trdox  (cytosol_0)
   Genes: (FSW8-bin-1.genome.CDS.1949) and (FSW8-bin-1.genome.CDS.1949)

86. peptide-methionine:thioredoxin-disulfide S-oxidoreductase (rxn07438_c0), EC 1.8.4.12
   H2O + trdox + Peptide-L-methionine ⇌ trdrd + Peptide-L-methionine (R)-S-oxide  (cytosol_0)
   Genes: FSW8-bin-1.genome.CDS.2681

87. O3 acetyl L serine thiosulfate 2 amino 2 carboxyethyltransferase reducing L cysteine forming (rxn05733_c0), EC 2.5.1.47, 2.5.1.49
   H2S2O3 + O-Acetyl-L-serine + trdrd → Acetate + H+ + Sulfite + L-Cysteine + trdox  (cytosol_0)
   Genes: FSW8-bin-1.genome.CDS.2750

88. hydrogen peroxide reductase (thioredoxin) (rxn09296_c0), EC 1.11.1.-
   H2O2 + trdrd → 2 H2O + trdox  (cytosol_0)
   Genes: FSW8-bin-1.genome.CDS.2234

89. O-Succinylbenzoyl-CoA 1,4-dihydroxy-2-naphthoate-lyase (rxn02898_c0), EC 4.1.3.36
   Succinylbenzoyl-CoA → CoA + 1-4-Dihydroxy-2-naphthoate  (cytosol_0)
   Genes: FSW8-bin-1.genome.CDS.2812

90. ATP:D-ribose-5-phosphate 1-phosphotransferase (rxn00771_c0), EC 2.7.1.18
   ATP + H+ + ribose-5-phosphate ⇌ ADP + Ribose 1,5-bisphosphate  (cytosol_0)
   Genes: FSW8-bin-1.genome.CDS.1916

91. N-Acyl-D-glucosamine 6-phosphate 2-epimerase (rxn06240_c0), EC 5.1.3.9
   N-Acyl-D-mannosamine 6-phosphate ⇌ N-Acyl-D-glucosamine 6-phosphate  (cytosol_0)
   Genes: FSW8-bin-1.genome.CDS.2737

92. succinate dehyrdogenase (rxn10126_c0)
   FADH2 + Ubiquinone-8 → FAD + H+ + Ubiquinol-8  (cytosol_0)
   Genes: (FSW8-bin-1.genome.CDS.2081) and (FSW8-bin-1.genome.CDS.2082)

93. 15-methyl-trans-hexa-dec-2-enoyl-ACP:NAD+ oxidoreductase (A-specific) (rxn05444_c0), EC 1.3.1.0
   NADH + H+ + 15-methyl-trans-hexa-dec-2-enoyl-ACP → NAD + 15-methyl-hexa-decanoyl-ACP  (cytosol_0)
   Genes: FSW8-bin-1.genome.CDS.1634

94. ATP:nucleoside-phosphate phosphotransferase (rxn05814_c0), EC 2.7.4.4
   ATP + Nucleoside phosphate ⇌ ADP + NDP  (cytosol_0)
   Genes: FSW8-bin-1.genome.CDS.2844

95. 2,6-dioxo-6-phenylhexanoate:NADP+ delta2-oxidoreductase (rxn02479_c0), EC 1.3.1.40
   NADP + 2,6-Dioxo-6-phenylhexanoate ⇌ NADPH + H+ + 2,6-Dioxo-6-phenylhexa-3-enoate  (cytosol_0)
   Genes: FSW8-bin-1.genome.CDS.1558

96. 6-methyl-trans-oct-2-enoyl-ACP:NAD+ oxidoreductase (A-specific) (rxn05434_c0), EC 1.3.1.0
   NADH + H+ + 6-methyl-trans-oct-2-enoyl-ACP → NAD + 6-methyl-octanoyl-ACP  (cytosol_0)
   Genes: FSW8-bin-1.genome.CDS.1634

97. 6-methyl-octanoyl-ACP:malonyl-[acyl-carrier-protein] C-acyltransferase (decarboxylating) (rxn05367_c0), EC 2.3.1.0
   Malonyl-acyl-carrierprotein- + 6-methyl-octanoyl-ACP → CO2 + ACP + 8-methyl-3-oxo-decanoyl-ACP  (cytosol_0)
   Genes: (FSW8-bin-1.genome.CDS.1943) and (FSW8-bin-1.genome.CDS.1594)

98. 8-methyl-3-oxo-decanoyl-ACP:NADP+ oxidoreductase (rxn05368_c0), EC 1.1.1.0
   NADPH + H+ + 8-methyl-3-oxo-decanoyl-ACP ⇌ NADP + 8-methyl-3-hydroxy-decanoyl-ACP  (cytosol_0)
   Genes: FSW8-bin-1.genome.CDS.1727 or FSW8-bin-1.genome.CDS.1592 or FSW8-bin-1.genome.CDS.2163 or FSW8-bin-1.genome.CDS.1986 or FSW8-bin-1.genome.CDS.2917 or FSW8-bin-1.genome.CDS.1507 or FSW8-bin-1.genome.CDS.2472 or FSW8-bin-1.genome.CDS.2808

99. Glycerophosphodiester phosphodiesterase (Glycerophosphoglycerol) (rxn08669_c0), EC 3.1.4.46
   H2O + Glycerophosphoglycerol → H+ + Glycerol-3-phosphate + Glycerol  (cytosol_0)
   Genes: FSW8-bin-1.genome.CDS.2011 or FSW8-bin-1.genome.CDS.1899

100. glycerol-3-phosphate acyltransferase (C18:0) (rxn08551_c0), EC 2.3.1.15
   H+ + Glycerol-3-phosphate + Octadecanoyl-ACP → ACP + 1-octadecanoyl-sn-glycerol 3-phosphate  (cytosol_0)
   Genes: FSW8-bin-1.genome.CDS.1782

101. 1-octadecanoyl-sn-glycerol 3-phosphate O-acyltransferase (n-C18:0) (rxn08088_c0), EC 2.3.1.51
   2 H+ + Octadecanoyl-ACP + 1-octadecanoyl-sn-glycerol 3-phosphate → ACP + 1,2-dioctadecanoyl-sn-glycerol 3-phosphate  (cytosol_0)
   Genes: FSW8-bin-1.genome.CDS.1639 or FSW8-bin-1.genome.CDS.1555

102. Phosphatidylglycerol synthase (n-C16:0) (rxn09111_c0), EC 2.7.8.5
   Glycerol-3-phosphate + CDP-1,2-dihexadecanoylglycerol ⇌ CMP + Phosphatidylglycerophosphate dihexadecanoyl  (cytosol_0)
   Genes: FSW8-bin-1.genome.CDS.1629 or FSW8-bin-1.genome.CDS.2890 or FSW8-bin-1.genome.CDS.2431

103. Phosphatidylglycerol synthase (n-C18:1) (rxn09114_c0), EC 2.7.8.5
   Glycerol-3-phosphate + CDP-1,2-dioctadec-11-enoylglycerol ⇌ CMP + Phosphatidylglycerophosphate dioctadec-11-enoyl  (cytosol_0)
   Genes: FSW8-bin-1.genome.CDS.2890 or FSW8-bin-1.genome.CDS.1629 or FSW8-bin-1.genome.CDS.2431

104. sn-glycerol 3-phosphate:ubiquinone oxidoreductase (rxn14017_c0), EC 1.1.5.3
   Glycerol-3-phosphate + Q ⇌ Glycerone-phosphate + QH2  (cytosol_0)
   Genes: FSW8-bin-1.genome.CDS.2735

105. sn-glycerol 3-phosphate:quinone oxidoreductase (rxn14229_c0), EC 1.1.5.3
   Glycerol-3-phosphate + Chinone ⇌ Glycerone-phosphate + Quinol  (cytosol_0)
   Genes: FSW8-bin-1.genome.CDS.2735

106. glycerol-3-phosphate acyltransferase (C12:0) (rxn08546_c0), EC 2.3.1.15
   Glycerol-3-phosphate + Dodecanoyl-ACP → ACP + 1-dodecanoyl-sn-glycerol 3-phosphate  (cytosol_0)
   Genes: FSW8-bin-1.genome.CDS.1782

107. 1-tetradecanoyl-sn-glycerol 3-phosphate O-acyltransferase (n-C12:0) (rxn08083_c0), EC 2.3.1.51
   H+ + Dodecanoyl-ACP + 1-dodecanoyl-sn-glycerol 3-phosphate → ACP + 1,2-didodecanoyl-sn-glycerol 3-phosphate  (cytosol_0)
   Genes: FSW8-bin-1.genome.CDS.1639 or FSW8-bin-1.genome.CDS.1555

108. CDP-diacylglycerol synthetase (n-C12:0) (rxn08306_c0), EC 2.7.7.41
   CTP + 1,2-didodecanoyl-sn-glycerol 3-phosphate ⇌ PPi + H+ + CDP-1,2-didodecanoylglycerol  (cytosol_0)
   Genes: FSW8-bin-1.genome.CDS.1690

109. Phosphatidylglycerol synthase (n-C12:0) (rxn09108_c0), EC 2.7.8.5
   Glycerol-3-phosphate + CDP-1,2-didodecanoylglycerol ⇌ CMP + Phosphatidylglycerophosphate didodecanoyl  (cytosol_0)
   Genes: FSW8-bin-1.genome.CDS.1629 or FSW8-bin-1.genome.CDS.2890 or FSW8-bin-1.genome.CDS.2431

110. glycerol-3-phosphate acyltransferase (C14:0) (rxn08547_c0), EC 2.3.1.15
   Glycerol-3-phosphate + Myristoyl-ACP → ACP + 1-tetradecanoyl-sn-glycerol 3-phosphate  (cytosol_0)
   Genes: FSW8-bin-1.genome.CDS.1782

111. glycerol-3-phosphate acyltransferase (C18:1) (rxn08552_c0), EC 2.3.1.15
   2 H+ + Glycerol-3-phosphate + Octadecenoyl-ACP → ACP + 1-octadec-11-enoyl-sn-glycerol 3-phosphate  (cytosol_0)
   Genes: FSW8-bin-1.genome.CDS.1782

112. 1-octadec-7-enoyl-sn-glycerol 3-phosphate O-acyltransferase (n-C18:1) (rxn08089_c0), EC 2.3.1.51
   H+ + Octadecenoyl-ACP + 1-octadec-11-enoyl-sn-glycerol 3-phosphate → ACP + 1,2-dioctadec-11-enoyl-sn-glycerol 3-phosphate  (cytosol_0)
   Genes: FSW8-bin-1.genome.CDS.1555 or FSW8-bin-1.genome.CDS.1639

113. CDP-diacylglycerol synthetase (n-C18:1) (rxn08312_c0), EC 2.7.7.41
   CTP + 1,2-dioctadec-11-enoyl-sn-glycerol 3-phosphate ⇌ PPi + H+ + CDP-1,2-dioctadec-11-enoylglycerol  (cytosol_0)
   Genes: FSW8-bin-1.genome.CDS.1690

114. Phosphatidylglycerol synthase (n-C14:1) (rxn09110_c0), EC 2.7.8.5
   Glycerol-3-phosphate + CDP-1,2-ditetradec-7-enoylglycerol ⇌ CMP + Phosphatidylglycerophosphate ditetradec-7-enoyl  (cytosol_0)
   Genes: FSW8-bin-1.genome.CDS.2890 or FSW8-bin-1.genome.CDS.1629 or FSW8-bin-1.genome.CDS.2431

115. glycerol-3-phosphate acyltransferase (C14:1) (rxn08548_c0), EC 2.3.1.15
   2 H+ + Glycerol-3-phosphate + Tetradecenoyl-ACP → ACP + 1-tetradec-7-enoyl-sn-glycerol 3-phosphate  (cytosol_0)
   Genes: FSW8-bin-1.genome.CDS.1782

116. 1-tetradec-7-enoyl-sn-glycerol 3-phosphate O-acyltransferase (n-C14:1) (rxn08085_c0), EC 2.3.1.51
   H+ + Tetradecenoyl-ACP + 1-tetradec-7-enoyl-sn-glycerol 3-phosphate → ACP + 1,2-ditetradec-7-enoyl-sn-glycerol 3-phosphate  (cytosol_0)
   Genes: FSW8-bin-1.genome.CDS.1639 or FSW8-bin-1.genome.CDS.1555

117. CDP-diacylglycerol synthetase (n-C14:1) (rxn08308_c0), EC 2.7.7.41
   CTP + 1,2-ditetradec-7-enoyl-sn-glycerol 3-phosphate ⇌ PPi + H+ + CDP-1,2-ditetradec-7-enoylglycerol  (cytosol_0)
   Genes: FSW8-bin-1.genome.CDS.1690

118. glycerol 3 phosphate acyl coa acyltransferase 16 0 (rxn10202_c0), EC 2.3.1.15
   H+ + Glycerol-3-phosphate + Palmitoyl-CoA → CoA + 1-hexadecanoyl-sn-glycerol 3-phosphate  (cytosol_0)
   Genes: FSW8-bin-1.genome.CDS.1782

119. 1-hexadecanoyl-sn-glycerol 3-phosphate O-acyltransferase (n-C16:0) (rxn08086_c0), EC 2.3.1.51
   H+ + Palmitoyl-ACP + 1-hexadecanoyl-sn-glycerol 3-phosphate → ACP + 1,2-dihexadecanoyl-sn-glycerol 3-phosphate  (cytosol_0)
   Genes: FSW8-bin-1.genome.CDS.1639 or FSW8-bin-1.genome.CDS.1555

120. CDP-diacylglycerol synthetase (n-C16:0) (rxn08309_c0), EC 2.7.7.41
   CTP + 1,2-dihexadecanoyl-sn-glycerol 3-phosphate ⇌ PPi + H+ + CDP-1,2-dihexadecanoylglycerol  (cytosol_0)
   Genes: FSW8-bin-1.genome.CDS.1690

121. palmitoyl-1-acylglycerol-3-phosphate O-acyltransferase (rxn10211_c0), EC 2.3.1.51
   Palmitoyl-CoA + 1-hexadecanoyl-sn-glycerol 3-phosphate → CoA + 1,2-dihexadecanoyl-sn-glycerol 3-phosphate  (cytosol_0)
   Genes: FSW8-bin-1.genome.CDS.1555 or FSW8-bin-1.genome.CDS.1639

122. glycerol-3-phosphate acyltransferase (C16:1) (rxn08550_c0), EC 2.3.1.15
   2 H+ + Glycerol-3-phosphate + Hexadecenoyl-ACP → ACP + 1-hexadec-9-enoyl-sn-glycerol 3-phosphate  (cytosol_0)
   Genes: FSW8-bin-1.genome.CDS.1782

123. 1-hexadec-7-enoyl-sn-glycerol 3-phosphate O-acyltransferase (n-C16:1) (rxn08087_c0), EC 2.3.1.51
   H+ + Hexadecenoyl-ACP + 1-hexadec-9-enoyl-sn-glycerol 3-phosphate → ACP + 1,2-dihexadec-9-enoyl-sn-glycerol 3-phosphate  (cytosol_0)
   Genes: FSW8-bin-1.genome.CDS.1639 or FSW8-bin-1.genome.CDS.1555

124. CDP-diacylglycerol synthetase (n-C16:1) (rxn08310_c0), EC 2.7.7.41
   CTP + 1,2-dihexadec-9-enoyl-sn-glycerol 3-phosphate ⇌ PPi + H+ + CDP-1,2-dihexadec-9-enoylglycerol  (cytosol_0)
   Genes: FSW8-bin-1.genome.CDS.1690

125. Phosphatidylglycerol synthase (n-C16:1) (rxn09112_c0), EC 2.7.8.5
   Glycerol-3-phosphate + CDP-1,2-dihexadec-9-enoylglycerol ⇌ CMP + Phosphatidylglycerophosphate dihexadec-9-enoyl  (cytosol_0)
   Genes: FSW8-bin-1.genome.CDS.1629 or FSW8-bin-1.genome.CDS.2890 or FSW8-bin-1.genome.CDS.2431

126. glycerol-3-phosphate acyltransferase (C16:0) (rxn08549_c0), EC 2.3.1.15
   2 H+ + Glycerol-3-phosphate + Palmitoyl-ACP → ACP + 1-hexadecanoyl-sn-glycerol 3-phosphate  (cytosol_0)
   Genes: FSW8-bin-1.genome.CDS.1782

127. FMNH2-dependent monooxygenase (sulfoacetate) (rxn08471_c0)
   O2 + FMNH2 + Sulfoacetate → H2O + Glyoxalate + FMN + H+ + Sulfite  (cytosol_0)
   Genes: FSW8-bin-1.genome.CDS.2875

128. aldehyde dehydrogenase (glyoxylate, NAD) (rxn05734_c0)
   H2O + NAD + Glyoxalate ⇌ NADH + 2 H+ + Oxalate  (cytosol_0)
   Genes: FSW8-bin-1.genome.CDS.2308 or FSW8-bin-1.genome.CDS.2450 or FSW8-bin-1.genome.CDS.2909 or FSW8-bin-1.genome.CDS.1723 or FSW8-bin-1.genome.CDS.2449

129. 12-methyl-trans-tetra-dec-2-enoyl-ACP:NAD+ oxidoreductase (A-specific) (rxn05437_c0), EC 1.3.1.0
   NADH + H+ + 12-methyl-trans-tetra-dec-2-enoyl-ACP → NAD + 12-methyl-tetra-decanoyl-ACP  (cytosol_0)
   Genes: FSW8-bin-1.genome.CDS.1634